Arginine and proline metabolism in Yarrowia lipolytica
Subsystem of Genome-scale model of Yarrowia lipolytica W29 (yhong075-sketch/iyali26_gem), a genome-scale metabolic model of Yarrowia lipolytica. It holds 31 reactions and 34 genes.

reaction | equation | compartment | EC | gene rule | PMID
R144: amidase | H2O + 4-guanidinobutanamide → ammonium + 4-guanidinobutanoic acid + H+_p+1 | cytoplasm | 3.5.1.4, 6.3.5.7 | (COBRAProtein165 and YALI1_E41276g and YALI1_F21875g) or COBRAProtein168 | -
R140: allophanate hydrolase | H+_p+1 + H2O + urea-1-carboxylic acid → 2 ammonium + 2 CO2 | cytoplasm | 3.5.1.54 | YALI1_B19217g or COBRAProtein153 or YALI1_E41754g | -
R152: argininosuccinate lyase | (N(omega)-L-arginino)succinic acid + H+_p+1 ⇌ fumarate + L-arginine | cytoplasm | 4.3.2.1 | YALI1_D34865g | -
R151: arginase | H2O + L-arginine → urea + ornithine | cytoplasm | 3.5.3.1 | COBRAProtein173 | -
R784: urea carboxylase | ATP + bicarbonate + urea → phosphate + ADP + urea-1-carboxylic acid | cytoplasm | 6.3.4.6 | YALI1_B19217g or COBRAProtein153 or YALI1_E41754g | -
R607: ornithine carbamoyltransferase | ornithine + carbamoyl phosphate → H+_p+1 + phosphate + L-citrulline | cytoplasm | 2.1.3.3 | YALI1_D18130g | -
R190: arginine-specific carbamoyl-phosphate synthase (glutamine-hydrolysing) | H2O + L-glutamine + 2 ATP + bicarbonate + H+_p+1 → phosphate + L-glutamate + 2 ADP + carbamoyl phosphate | cytoplasm | 6.3.5.5, 3.5.1.2, 6.3.4.16 | YALI1_C33005g and COBRAProtein182 | -
R327: glutamate 5-kinase | L-glutamate + ATP → ADP + L-gamma-glutamyl phosphate + 2 H+_p+1 | cytoplasm | 2.7.2.11 | YALI1_A20176g | -
R332: glutamate-5-semialdehyde dehydrogenase | 3 H+_p+1 + NADPH + L-gamma-glutamyl phosphate → phosphate + NADP(+)_C21H28N7O17P3 + L-glutamic 5-semialdehyde | cytoplasm | 1.2.1.41 | COBRAProtein366 | -
R1210: L-glutamate 5-semialdehyde dehydratase | L-glutamic 5-semialdehyde ⇌ H+_p+1 + H2O + 1-pyrroline-5-carboxylate | cytoplasm | - | - | -
R509: L-hydroxyproline reductase (NADP) | 4 H+_p+1 + NADPH + 1-pyrroline-3-hydroxy-5-carboxylic acid → NADP(+)_C21H28N7O17P3 + L-proline + H2O | cytoplasm | 1.5.1.2 | YALI1_B18955g | -
R608: ornithine decarboxylase | H+_p+1 + ornithine → CO2 + putrescine | cytoplasm | 4.1.1.17 | YALI1_B15015g | -
R689: pyrroline-5-carboxylate reductase | 2 H+_p+1 + NADPH + 1-pyrroline-5-carboxylate → NADP(+)_C21H28N7O17P3 + L-proline | cytoplasm | 1.5.1.2 | YALI1_B18955g | -
R1931: L-Glutamate 5-semialdehyde:NAD+ oxidoreductase | H2O + NAD + L-glutamic 5-semialdehyde → L-glutamate + NADH | cytoplasm | 1.5.1.12, 1.2.1.88 | YALI1_B12993g | -
R153: argininosuccinate synthase | ATP + L-aspartate + L-citrulline ⇌ AMP + diphosphate + (N(omega)-L-arginino)succinic acid | cytoplasm | 6.3.4.5 | - | -
R610: ornithine transaminase | 2-oxoglutarate + ornithine → L-glutamate + L-glutamic 5-semialdehyde + H+_p+1 | cytoplasm | 2.6.1.13 | YALI1_C05908g | -
R146: Aminobutyraldehyde dehydrogenase | H2O + NAD + 4-aminobutanal → NADH + gamma-aminobutyrate + H+_p+1 | mitochondria | 1.2.1.3, 1.2.1.-, 1.2.1.19 | YALI1_C04093g or YALI1_D10197g or COBRAProtein147 or YALI1_F06858g | -
R96: acteylornithine transaminase | L-glutamate + 2-acetamido-5-oxopentanoate + H+_p+1 → 2-oxoglutarate + N(2)-acetyl-L-ornithine | mitochondria | 2.6.1.11 | COBRAProtein98 | -
R507: L-erythro-4-hydroxyglutamate:2-oxoglutarate aminotransferase | 2-oxoglutarate + erythro-4-hydroxy-L-glutamic acid → L-glutamate + 4-hydroxy-2-oxoglutarate + 2 H+_p+1 | mitochondria | 2.6.1.23, 2.6.1.1 | YALI1_B03198g or YALI1_F36966g | -
R500: L-1-pyrroline-3-hydroxy-5-carboxylate dehydrogenase | 2 H2O + NAD + 1-pyrroline-3-hydroxy-5-carboxylic acid + H+_p+1 → NADH + erythro-4-hydroxy-L-glutamic acid | mitochondria | 1.2.1.88 | YALI1_B12993g | -
R501: L-4-hydroxyglutamate semialdehyde dehydrogenase | H2O + NAD + L-4-hydroxyglutamic semialdehyde ⇌ NADH + erythro-4-hydroxy-L-glutamic acid | mitochondria | 1.5.1.12, 1.2.1.88 | YALI1_B12993g | -
R609: ornithine transacetylase | L-glutamate + N(2)-acetyl-L-ornithine + H+_p+1 → N-acetyl-L-glutamate + ornithine | mitochondria | 2.3.1.35, 2.3.1.1 | COBRAProtein499 | -
R93: acetylglutamate kinase | ATP + N-acetyl-L-glutamate → ADP + N-acetyl-L-gamma-glutamyl phosphate | mitochondria | 2.7.2.8 | YALI1_B22853g | -
R560: N-acetyl-g-glutamyl-phosphate reductase | NADPH + N-acetyl-L-gamma-glutamyl phosphate → phosphate + NADP(+)_C21H28N7O17P3 + 2-acetamido-5-oxopentanoate | mitochondria | 1.2.1.38 | YALI1_B22853g | -
R562: N-acteylglutamate synthase | L-glutamate + acetyl-CoA → CoA + N-acetyl-L-glutamate | mitochondria | 2.3.1.1, 2.3.1.35 | COBRAProtein498 or COBRAProtein499 | -
R506: L-erythro-4-hydroxyglutamate:2-oxoglutarate aminotransferase | 2-oxoglutarate + erythro-4-hydroxy-L-glutamic acid → L-glutamate + 4-hydroxy-2-oxoglutarate + 2 H+_p+1 | cytoplasm | 2.6.1.23, 2.6.1.1 | YALI1_B03198g or YALI1_F36966g | -
R508: L-erythro-4-hydroxyglutamate:2-oxoglutarate aminotransferase | 2-oxoglutarate + erythro-4-hydroxy-L-glutamic acid → L-glutamate + 4-hydroxy-2-oxoglutarate + 2 H+_p+1 | peroxisome | 2.6.1.23, 2.6.1.1 | YALI1_B03198g or YALI1_F36966g | -
R672: proline oxidase (NAD) | FAD + L-proline → 1-pyrroline-5-carboxylate + FADH2 + H+_p+1 | mitochondria | 1.5.99.8, 1.5.5.2 | YALI1_B12966g | -
R729: spermine synthase | S-adenosylmethioninamine + spermidine → H+_p+1 + 5'-S-methyl-5'-thioadenosine + spermine | cytoplasm | 2.5.1.16 | YALI1_E05701g or YALI1_E39295g | -
R2064: 4-aminobutanal:NAD+ 1-oxidoreductase; 4-aminobutyraldehyde:NAD+ oxidoreductase | H2O + NAD + 4-Aminobutyraldehyde → NADH + 4-Aminobutanoate + 2 H+_p+1 | cytoplasm | - | YALI1_B02194g or YALI1_C04093g or COBRAProtein147 or YALI1_F31215g | -
R2183: Agmatine amidinohydrolase | H2O + Agmatine → urea + putrescine | cytoplasm | 3.5.3.1, 3.5.3.11 | YALI1_E05074g | -

Genes: YALI1_B22853g, COBRAProtein98, YALI1_B19217g, COBRAProtein153, YALI1_E41754g, COBRAProtein165, YALI1_E41276g, YALI1_F21875g, COBRAProtein168, YALI1_C04093g, YALI1_D10197g, COBRAProtein147, YALI1_F06858g, COBRAProtein173, YALI1_D34865g, YALI1_C33005g, COBRAProtein182, YALI1_A20176g, COBRAProtein366, YALI1_B12993g, YALI1_B03198g, YALI1_F36966g, YALI1_B18955g, COBRAProtein498, COBRAProtein499, YALI1_D18130g, YALI1_B15015g, YALI1_C05908g, YALI1_B12966g, YALI1_E05701g, YALI1_E39295g, YALI1_B02194g, YALI1_F31215g, YALI1_E05074g